long-chain fatty acid activation in an organism or community that the file does not name
Subsystem of filtered-Reactions.tbl (DriesClose/Validation-PaRMMoSaHN), a genome-scale metabolic model of an organism or community that the file does not name. It holds 33 reactions.

1. Butanoate:CoA ligase (AMP-forming) (rxn00873_c0), EC 6.2.1.3
   ATP + CoA + Butyrate → PPi + H+ + AMP + Butyryl-CoA  (cytosol)

2. Palmitate:CoA ligase (AMP-forming) (rxn00947_c0), EC 6.2.1.3
   ATP + CoA + Palmitate → PPi + H+ + AMP + Palmitoyl-CoA  (cytosol)

3. FACOAL140(ISO) (rxn05247_c0), EC 6.2.1.3
   ATP + CoA + fa1 → PPi + AMP + fa1coa  (cytosol)

4. FACOAL150(anteiso) (rxn05248_c0), EC 6.2.1.3
   ATP + CoA + fa4 → PPi + AMP + fa4coa  (cytosol)

5. FACOAL150(ISO) (rxn05249_c0), EC 6.2.1.3
   ATP + CoA + fa3 → PPi + AMP + fa3coa  (cytosol)

6. FACOAL160(ISO) (rxn05250_c0), EC 6.2.1.3
   ATP + CoA + fa6 → PPi + AMP + fa6coa  (cytosol)

7. FACOAL170(anteiso) (rxn05251_c0), EC 6.2.1.3
   ATP + CoA + fa12 → PPi + AMP + fa12coa  (cytosol)

8. FACOAL170(ISO) (rxn05252_c0), EC 6.2.1.3
   ATP + CoA + fa11 → PPi + AMP + fa11coa  (cytosol)

9. acyl-coenzyme A ligase (rxn05736_c0), EC 6.2.1.3
   ATP + CoA + Myristic acid → PPi + H+ + AMP + Myristoyl-CoA  (cytosol)

10. fatty-acid-CoA ligase (decanoate transport via vectoral Co-A coupling) (rxn08448_c0), EC 6.2.1.3
   ATP [cytosol] + CoA [cytosol] + H+ [extracellular space] + Decanoate [extracellular space] → PPi [cytosol] + 2 H+ [cytosol] + AMP [cytosol] + Decanoyl-CoA [cytosol]

11. fatty-acid-CoA ligase (dodecanoate transport via vectoral Co-A coupling) (rxn08449_c0), EC 6.2.1.3
   ATP [cytosol] + CoA [cytosol] + H+ [extracellular space] + ddca [extracellular space] → PPi [cytosol] + 2 H+ [cytosol] + AMP [cytosol] + Lauroyl-CoA [cytosol]

12. fatty-acid-CoA ligase (tetradecanoate transport via vectoral Co-A coupling) (rxn08450_c0), EC 6.2.1.3
   ATP [cytosol] + CoA [cytosol] + H+ [extracellular space] + Myristic acid [extracellular space] → PPi [cytosol] + 2 H+ [cytosol] + AMP [cytosol] + Myristoyl-CoA [cytosol]

13. fatty-acid-CoA ligase (tetradecenoate transport via vectoral Co-A coupling) (rxn08451_c0), EC 6.2.1.3
   ATP [cytosol] + CoA [cytosol] + H+ [extracellular space] + tetradecenoate [extracellular space] → PPi [cytosol] + H+ [cytosol] + AMP [cytosol] + Tetradecenoyl-CoA [cytosol]

14. fatty-acid-CoA ligase (hexadecanoate transport via vectoral Co-A coupling) (rxn08452_c0), EC 6.2.1.3
   ATP [cytosol] + CoA [cytosol] + H+ [extracellular space] + Palmitate [extracellular space] → PPi [cytosol] + 2 H+ [cytosol] + AMP [cytosol] + Palmitoyl-CoA [cytosol]

15. fatty-acid-CoA ligase (hexadecenoate transport via vectoral Co-A coupling) (rxn08453_c0), EC 6.2.1.3
   ATP [cytosol] + CoA [cytosol] + H+ [extracellular space] + hexadecenoate [extracellular space] → PPi [cytosol] + H+ [cytosol] + AMP [cytosol] + Hexadecenoyl-CoA [cytosol]

16. fatty-acid-CoA ligase (octadecanoate transport via vectoral Co-A coupling) (rxn08454_c0), EC 6.2.1.3
   ATP [cytosol] + CoA [cytosol] + H+ [extracellular space] + ocdca [extracellular space] → PPi [cytosol] + 2 H+ [cytosol] + AMP [cytosol] + strcoa [cytosol]

17. fatty-acid-CoA ligase (octadecenoate transport via vectoral Co-A coupling) (rxn08455_c0), EC 6.2.1.3
   ATP [cytosol] + CoA [cytosol] + H+ [extracellular space] + octadecenoate [extracellular space] → PPi [cytosol] + H+ [cytosol] + AMP [cytosol] + Octadecenoyl-CoA [cytosol]

18. fatty-acid-CoA ligase (hexanoate transport via vectoral Co-A coupling) (rxn08456_c0), EC 6.2.1.3
   ATP [cytosol] + CoA [cytosol] + H+ [extracellular space] + Hexanoate [extracellular space] → PPi [cytosol] + 2 H+ [cytosol] + AMP [cytosol] + Hexanoyl-CoA [cytosol]

19. fatty-acid-CoA ligase (octanoate transport via vectoral Co-A coupling) (rxn08457_c0), EC 6.2.1.3
   ATP [cytosol] + CoA [cytosol] + H+ [extracellular space] + octanoate [extracellular space] → PPi [cytosol] + 2 H+ [cytosol] + AMP [cytosol] + Octanoyl-CoA [cytosol]

20. octanoyl-CoA ligase (rxn09444_c0), EC 6.2.1.3
   ATP + CoA + octanoate → PPi + H+ + AMP + Octanoyl-CoA  (cytosol)

21. fatty-acid--CoA ligase (octadecynoate) (rxn09447_c0), EC 6.2.1.3
   ATP + CoA + octadecynoate → PPi + AMP + Octadecynoyl-CoA  (cytosol)

22. acyl-coenzyme A ligase (rxn09449_c0), EC 6.2.1.3
   ATP + CoA + ocdca → PPi + H+ + AMP + strcoa  (cytosol)

23. acyl-coenzyme A ligase (rxn09452_c0), EC 6.2.1.3
   ATP + CoA + ddca → PPi + H+ + AMP + Lauroyl-CoA  (cytosol)

24. fatty-acid--CoA ligase (decanoate), peroxisomal (rxn09453_c0), EC 6.2.1.3
   ATP + CoA + Decanoate → PPi + H+ + AMP + Decanoyl-CoA  (cytosol)

25. fatty-acid--CoA ligase (Iso-C16:1) (rxn10019_c0), EC 6.2.1.3
   ATP + CoA + Fatty acid (Iso-C16:1) ⇌ PPi + H+ + AMP + Iso-C16:1 CoA  (cytosol)

26. fatty-acid--CoA ligase (anteiso-C17:1) (rxn10020_c0), EC 6.2.1.3
   ATP + CoA + Fatty acid (Anteiso-C17:1) ⇌ PPi + H+ + AMP + Anteiso-C17:1 CoA  (cytosol)

27. fatty-acid--CoA ligase (Iso-C17:1) (rxn10021_c0), EC 6.2.1.3
   ATP + CoA + Fatty acid (Iso-C17:1) ⇌ PPi + H+ + AMP + Iso-C17:1 CoA  (cytosol)

28. fatty-acid--CoA ligase (Iso-C14:0) (rxn10404_c0), EC 6.2.1.3
   ATP + CoA + fa1 → PPi + AMP + Iso-C14:0 CoA  (cytosol)

29. fatty-acid--CoA ligase (anteiso-C15:0) (rxn10405_c0), EC 6.2.1.3
   ATP + CoA + fa4 → PPi + AMP + Anteiso-C15:0 CoA  (cytosol)

30. fatty-acid--CoA ligase (Iso-C15:0) (rxn10406_c0), EC 6.2.1.3
   ATP + CoA + fa3 → PPi + AMP + Iso-C15:0 CoA  (cytosol)

31. fatty-acid--CoA ligase (Iso-C16:0) (rxn10407_c0), EC 6.2.1.3
   ATP + CoA + fa6 → PPi + AMP + Iso-C16:0 CoA  (cytosol)

32. fatty-acid--CoA ligase (Iso-C17:0) (rxn10409_c0), EC 6.2.1.3
   ATP + CoA + fa11 → PPi + AMP + Iso-C17:0 CoA  (cytosol)

33. acyl coa transferase (c18:1(c9)) (rxn12282_c0), EC 6.2.1.3
   ATP + CoA + Oleate → PPi + H+ + AMP + cis-octadec-9-enoyl-coa  (cytosol)